Pathway: beta-Alanine metabolism - Listeria monocytogenes SLCC2479 (serotype 3c)
KEGG pathway lmoy00410
Organism: Listeria monocytogenes SLCC2479 (serotype 3c) (Prokaryotes > Bacteria > Bacilli > Listeria)
Projected from a reference pathway through KEGG orthologs, so not all of it need apply to this organism.
Class: Metabolism > Metabolism of other amino acids

## Reactions
3-Oxopropanoate => Acetyl-CoA. 3-Oxopropanoate + CoA + NAD+ <=> Acetyl-CoA + CO2 + NADH + H+ (R00705, EC 1.2.1.18, 1.2.1.27). Catalysed by malonate-semialdehyde dehydrogenase (acetylating) / methylmalonate-semialdehyde dehydrogenase: iolA (LMOSLCC2479_0385).
3-Oxopropanoate => Acetyl-CoA. 3-Oxopropanoate + CoA + NADP+ <=> Acetyl-CoA + CO2 + NADPH + H+ (R00706, EC 1.2.1.18). Catalysed by malonate-semialdehyde dehydrogenase (acetylating) / methylmalonate-semialdehyde dehydrogenase: iolA.
beta-Alanine => Pantothenate. ATP + (R)-Pantoate + beta-Alanine <=> AMP + Diphosphate + Pantothenate (R02473, EC 6.3.2.1). Catalysed by pantoate--beta-alanine ligase: panC (LMOSLCC2479_1964).
L-Aspartate => beta-Alanine. L-Aspartate <=> beta-Alanine + CO2 (R00489, EC 4.1.1.11, 4.1.1.15). Catalysed by aspartate 1-decarboxylase: panD (LMOSLCC2479_1963); glutamate decarboxylase: LMOSLCC2479_0450, gadG (LMOSLCC2479_2424), gadB (LMOSLCC2479_2496).
3-Ureidopropionate <=> beta-Alanine. 3-Ureidopropionate + H2O <=> beta-Alanine + CO2 + Ammonia (R00905, EC 3.5.1.6). Catalysed by beta-ureidopropionase / N-carbamoyl-L-amino-acid hydrolase: argE (LMOSLCC2479_0544).

## Compounds on the reference map, across all species
Acetyl-CoA; L-Aspartate; Malonyl-CoA; beta-Alanine; Propanoyl-CoA; Uracil; L-Histidine; 3-Oxopropanoate; Spermidine; 4-Aminobutanoate; Malonate; Carnosine; 5,6-Dihydrouracil; 4-Aminobutyraldehyde; Spermine; Propynoate; Pantothenate; Propenoyl-CoA; 1,3-Diaminopropane; 3-Hydroxypropanoate; N-Acetyl-beta-alanine; beta-Alanyl-N(pi)-methyl-L-histidine; beta-Alanyl-CoA; 3-Ureidopropionate; D-4'-Phosphopantothenate; Quinolinate; beta-Alanyl-L-arginine; beta-Alanyl-L-lysine; 3-Aminopropanal; 3-Hydroxypropionyl-CoA; beta-Nitropropanoate; 3-Aminopropiononitrile

## Related pathways
Fatty acid biosynthesis; Pyrimidine metabolism; Alanine, aspartate and glutamate metabolism; Arginine and proline metabolism; Cyanoamino acid metabolism; Propanoate metabolism; Pantothenate and CoA biosynthesis
